SRR22360832_bin.28 (ParkinsonLab/Chicken_microbiome): gluconeogenesis I
Organism: an organism or community that the file does not name
7 reactions and 4 genes.

- D-glucose-6-phosphate ⇌ D-fructose-6-phosphate in the cytosol. D-glucose-6-phosphate aldose-ketose-isomerase (EC 5.3.1.9), encoded by k141_104357_9557_10918.
- beta-D-Glucose 6-phosphate ⇌ D-fructose-6-phosphate in the cytosol. beta-D-Glucose 6-phosphate ketol-isomerase (EC 5.3.1.9), encoded by k141_104357_9557_10918.
- Glyceraldehyde3-phosphate ⇌ Glycerone-phosphate in the cytosol. D-glyceraldehyde-3-phosphate aldose-ketose-isomerase (EC 5.3.1.1), encoded by k141_36043_1007_264.
- 2-Phospho-D-glycerate ⇌ 3-Phosphoglycerate in the cytosol. 2-Phospho-D-glycerate 2,3-phosphomutase (EC 5.4.2.12), encoded by k141_42635_27886_26372.
- ATP + 3-Phosphoglycerate ⇌ ADP + 1,3-Bisphospho-D-glycerate in the cytosol. ATP:3-phospho-D-glycerate 1-phosphotransferase (EC 2.7.2.3), encoded by k141_36043_2351_1032.
- D-glucose-6-phosphate ⇌ beta-D-Glucose 6-phosphate in the cytosol. alpha-D-Glucose 6-phosphate ketol-isomerase (EC 5.3.1.9), encoded by k141_104357_9557_10918.
- 6-O-phosphonato-alpha-D-glucopyranose ⇌ 6-O-phosphonato-beta-D-fructofuranose in the cytosol. alpha-D-Glucose 6-phosphate ketol-isomerase (EC 5.3.1.9), encoded by k141_104357_9557_10918.

Genes: k141_104357_9557_10918, k141_36043_1007_264, k141_36043_2351_1032, k141_42635_27886_26372